Cationic antimicrobial peptide (CAMP) resistance - Microbacterium sp. HA-8
KEGG pathway mici01503
Organism: Microbacterium sp. HA-8 (Prokaryotes > Bacteria > Actinomycetota > Microbacterium)
The steps and any description are KEGG's general ones. This genome's genes are matched to them by orthology.
Class: Human Diseases > Drug resistance: antimicrobial

Interactions and regulation (reference wiring, genes placed by orthology):
- AB2L57_13440 [lpxA] activates KDO2-lipid A.

Genes:
- AB2L57_00075: peptidylprolyl isomerase [K03767; EC 5.2.1.8]
- AB2L57_13440: DapH/DapD/GlmU-related protein [K00677; EC 2.3.1.129]
